A KEGG organism pathway
Organism: Clostridium acetobutylicum DSM 1731 (Prokaryotes > Bacteria > Clostridia > Clostridium)
Projected from a reference pathway through KEGG orthologs, so not all of it need apply to this organism.

Reactions
* UDP-N-acetyl-alpha-D-glucosamine => UDP-N-acetyl-3-(1-carboxyvinyl)-D-glucosamine. Phosphoenolpyruvate + UDP-N-acetyl-alpha-D-glucosamine <=> UDP-N-acetyl-3-(1-carboxyvinyl)-D-glucosamine + Orthophosphate (R00660, EC 2.5.1.7). Catalysed by UDP-N-acetylglucosamine 1-carboxyvinyltransferase: murA (SMB_G2898), murA (SMB_G3580).
* UDP-N-acetyl-3-(1-carboxyvinyl)-D-glucosamine => UDP-N-acetylmuramate. UDP-N-acetylmuramate + NAD+ <=> UDP-N-acetyl-3-(1-carboxyvinyl)-D-glucosamine + NADH + H+ (R03191, EC 1.3.1.98). Catalysed by UDP-N-acetylmuramate dehydrogenase: murB (SMB_G0520).
* UDP-N-acetylmuramate => UDP-N-acetylmuramoyl-L-alanine. ATP + UDP-N-acetylmuramate + L-Alanine <=> ADP + Orthophosphate + UDP-N-acetylmuramoyl-L-alanine (R03193, EC 6.3.2.8). Catalysed by UDP-N-acetylmuramate--alanine ligase: murC (SMB_G3262).
* UDP-N-acetylmuramoyl-L-alanine => UDP-N-acetylmuramoyl-L-alanyl-D-glutamate. ATP + UDP-N-acetylmuramoyl-L-alanine + D-Glutamate <=> ADP + Orthophosphate + UDP-N-acetylmuramoyl-L-alanyl-D-glutamate (R02783, EC 6.3.2.9). Catalysed by UDP-N-acetylmuramoylalanine--D-glutamate ligase: murD (SMB_G3231).
* UDP-N-acetylmuramoyl-L-alanyl-gamma-D-glutamyl-L-lysine + D-Alanyl-D-alanine => UDPMurNAc(oyl-L-Ala-D-gamma-Glu-L-Lys-D-Ala-D-Ala). ATP + UDP-N-acetylmuramoyl-L-alanyl-gamma-D-glutamyl-L-lysine + D-Alanyl-D-alanine <=> ADP + Orthophosphate + UDPMurNAc(oyl-L-Ala-D-gamma-Glu-L-Lys-D-Ala-D-Ala) (R04573, EC 6.3.2.10). Catalysed by UDP-N-acetylmuramoyl-tripeptide--D-alanyl-D-alanine ligase: murF (SMB_G2161).
* UDPMurNAc(oyl-L-Ala-D-gamma-Glu-L-Lys-D-Ala-D-Ala) + di-trans,poly-cis-Undecaprenyl phosphate => MurAc(oyl-L-Ala-D-gamma-Glu-L-Lys-D-Ala-D-Ala)-diphospho-undecaprenol. UDPMurNAc(oyl-L-Ala-D-gamma-Glu-L-Lys-D-Ala-D-Ala) + di-trans,poly-cis-Undecaprenyl phosphate <=> UMP + MurAc(oyl-L-Ala-D-gamma-Glu-L-Lys-D-Ala-D-Ala)-diphospho-undecaprenol (R05629, EC 2.7.8.13). Catalysed by phospho-N-acetylmuramoyl-pentapeptide-transferase: mraY (SMB_G2160).
* MurAc(oyl-L-Ala-D-gamma-Glu-L-Lys-D-Ala-D-Ala)-diphospho-undecaprenol => Undecaprenyl-diphospho-N-acetylmuramoyl-(N-acetylglucosamine)-L-alanyl-gamma-D-glutamyl-L-lysyl-D-alanyl-D-alanine. MurAc(oyl-L-Ala-D-gamma-Glu-L-Lys-D-Ala-D-Ala)-diphospho-undecaprenol + UDP-N-acetyl-alpha-D-glucosamine <=> Undecaprenyl-diphospho-N-acetylmuramoyl-(N-acetylglucosamine)-L-alanyl-gamma-D-glutamyl-L-lysyl-D-alanyl-D-alanine + UDP (R05662, EC 2.4.1.227). Catalysed by UDP-N-acetylglucosamine--N-acetylmuramyl-(pentapeptide) pyrophosphoryl-undecaprenol N-acetylglucosamine transferase: murG (SMB_G2264).
* Undecaprenyl-diphospho-N-acetylmuramoyl-(N-acetylglucosamine)-L-alanyl-gamma-D-glutamyl-L-lysyl-D-alanyl-D-alanine => Undecaprenyl-diphospho-N-acetylmuramoyl-(N-acetylglucosamine)-L-alanyl-D-isoglutaminyl-L-lysyl-D-alanyl-D-alanine. ATP + Undecaprenyl-diphospho-N-acetylmuramoyl-(N-acetylglucosamine)-L-alanyl-gamma-D-glutamyl-L-lysyl-D-alanyl-D-alanine + Ammonia <=> ADP + Orthophosphate + Undecaprenyl-diphospho-N-acetylmuramoyl-(N-acetylglucosamine)-L-alanyl-D-isoglutaminyl-L-lysyl-D-alanyl-D-alanine (R05030, EC 6.3.5.13). Catalysed by lipid II isoglutaminyl synthase (glutamine-hydrolysing): SMB_G0978; lipid II isoglutaminyl synthase (glutamine-hydrolysing): SMB_G0979.
* UDP-N-acetylmuramoyl-L-alanyl-D-glutamate => UDP-N-acetylmuramoyl-L-alanyl-gamma-D-glutamyl-meso-2,6-diaminopimelate. ATP + UDP-N-acetylmuramoyl-L-alanyl-D-glutamate + meso-2,6-Diaminoheptanedioate <=> ADP + Orthophosphate + UDP-N-acetylmuramoyl-L-alanyl-gamma-D-glutamyl-meso-2,6-diaminopimelate (R02788, EC 6.3.2.13). Catalysed by UDP-N-acetylmuramoyl-L-alanyl-D-glutamate--2,6-diaminopimelate ligase: murE (SMB_G2162), murE2 (SMB_G2855).
* UDP-N-acetylmuramoyl-L-alanyl-gamma-D-glutamyl-meso-2,6-diaminopimelate + D-Alanyl-D-alanine => UDP-N-acetylmuramoyl-L-alanyl-D-glutamyl-6-carboxy-L-lysyl-D-alanyl-D-alanine. ATP + UDP-N-acetylmuramoyl-L-alanyl-gamma-D-glutamyl-meso-2,6-diaminopimelate + D-Alanyl-D-alanine <=> ADP + Orthophosphate + UDP-N-acetylmuramoyl-L-alanyl-D-glutamyl-6-carboxy-L-lysyl-D-alanyl-D-alanine (R04617, EC 6.3.2.10). Catalysed by UDP-N-acetylmuramoyl-tripeptide--D-alanyl-D-alanine ligase: murF.
* UDP-N-acetylmuramoyl-L-alanyl-D-glutamyl-6-carboxy-L-lysyl-D-alanyl-D-alanine + di-trans,poly-cis-Undecaprenyl phosphate => Undecaprenyl-diphospho-N-acetylmuramoyl-L-alanyl-D-glutamyl-meso-2,6-diaminopimeloyl-D-alanyl-D-alanine. UDP-N-acetylmuramoyl-L-alanyl-D-glutamyl-6-carboxy-L-lysyl-D-alanyl-D-alanine + di-trans,poly-cis-Undecaprenyl phosphate <=> UMP + Undecaprenyl-diphospho-N-acetylmuramoyl-L-alanyl-D-glutamyl-meso-2,6-diaminopimeloyl-D-alanyl-D-alanine (R05630, EC 2.7.8.13). Catalysed by phospho-N-acetylmuramoyl-pentapeptide-transferase: mraY.
* Undecaprenyl-diphospho-N-acetylmuramoyl-L-alanyl-D-glutamyl-meso-2,6-diaminopimeloyl-D-alanyl-D-alanine => Undecaprenyl-diphospho-N-acetylmuramoyl-(N-acetylglucosamine)-L-alanyl-D-glutamyl-meso-2,6-diaminopimeloyl-D-alanyl-D-alanine. Undecaprenyl-diphospho-N-acetylmuramoyl-L-alanyl-D-glutamyl-meso-2,6-diaminopimeloyl-D-alanyl-D-alanine + UDP-N-acetyl-alpha-D-glucosamine <=> Undecaprenyl-diphospho-N-acetylmuramoyl-(N-acetylglucosamine)-L-alanyl-D-glutamyl-meso-2,6-diaminopimeloyl-D-alanyl-D-alanine + UDP (R05032, EC 2.4.1.227). Catalysed by UDP-N-acetylglucosamine--N-acetylmuramyl-(pentapeptide) pyrophosphoryl-undecaprenol N-acetylglucosamine transferase: murG.
* UDP-N-acetyl-3-(1-carboxyvinyl)-D-glucosamine => UDP-N-acetylmuramate. UDP-N-acetylmuramate + NADP+ <=> UDP-N-acetyl-3-(1-carboxyvinyl)-D-glucosamine + NADPH + H+ (R03192, EC 1.3.1.98). Catalysed by UDP-N-acetylmuramate dehydrogenase: murB.
* D-Alanine <=> D-Alanyl-D-alanine. ATP + 2 D-Alanine <=> ADP + Orthophosphate + D-Alanyl-D-alanine (R01150, EC 6.3.2.4). Catalysed by D-alanine-D-alanine ligase: ddl (SMB_G2931).
* trans,trans-Farnesyl diphosphate => di-trans,poly-cis-Undecaprenyl diphosphate. trans,trans-Farnesyl diphosphate + 8 Isopentenyl diphosphate <=> di-trans,poly-cis-Undecaprenyl diphosphate + 8 Diphosphate (R06447, EC 2.5.1.31). Catalysed by undecaprenyl diphosphate synthase: SMB_G1457, SMB_G1816.
* di-trans,poly-cis-Undecaprenyl diphosphate => di-trans,poly-cis-Undecaprenyl phosphate. di-trans,poly-cis-Undecaprenyl diphosphate + H2O <=> di-trans,poly-cis-Undecaprenyl phosphate + Orthophosphate (R05627, EC 3.6.1.27). Catalysed by undecaprenyl-diphosphatase: uppP1 (SMB_G0511), uppP (SMB_G0980); undecaprenyl-diphosphatase: bcrC (SMB_G2430), bcrC (SMB_G2572).

Other genes on the map
* SMB_G2335: membrane carboxypeptidase mrcB [K05366; EC 2.4.99.28, 3.4.16.4]
* ftsW (SMB_G0515): cell division membrane protein [K03588; EC 2.4.99.28]
* spoVE (SMB_G2159): stage V sporulation protein E [K03588; EC 2.4.99.28]
* rodA (SMB_G1272): cell cycle protein FtsW [K05837; EC 2.4.99.28]
* mrdA (SMB_G1266): penicillin-binding protein 2 [K05515; EC 3.4.16.4]
* pbpA (SMB_G1267): penicillin-binding protein 2 [K05515; EC 3.4.16.4]
* mrdA (SMB_G1268): penicillin-binding protein 2 [K05515; EC 3.4.16.4]
* SMB_G0337: sporulation specific penicillin-binding protein [K08384]
* spoVD (SMB_G2163): stage V sporulation protein D [K08384]
* spoVD (SMB_P148): stage V sporulation protein D, penicillin-binding protein [K08384]
* SMB_G0516: penicillin-binding protein [K05364]
* dacB (SMB_G1288): D-alanyl-D-alanine carboxypeptidase [K07258; EC 3.4.16.4]
* SMB_G2090: D-alanyl-D-alanine carboxypeptidase [K07258; EC 3.4.16.4]
* dacF (SMB_G2096): D-alanyl-D-alanine carboxypeptidase [K07258; EC 3.4.16.4]
* yodJ (SMB_G3334): D-alanyl-D-alanine carboxypeptidase [K07260; EC 3.4.17.14]

Name of this pathway: Peptidoglycan biosynthesis - Clostridium acetobutylicum DSM 1731
KEGG pathway cae00550
Class: Metabolism > Glycan biosynthesis and metabolism

Peptidoglycan is a macromolecule made of long aminosugar strands cross-linked by short peptides. It forms the cell wall in bacteria surrounding the cytoplasmic membrane. The glycan strands are typically comprised of repeating N-acetylglucosamine (GlcNAc) and N-acetylmuramic acid (MurNAc) disaccharides. Each MurNAc is linked to a peptide of three to five amino acid residues. Disaccharide subunits are first assembled on the cytoplasmic side of the bacterial membrane on a polyisoprenoid anchor (lipid I and II). Polymerization of disaccharide subunits by transglycosylases and cross-linking of glycan strands by transpeptidases occur on the other side of the membrane. Bacterial cell wall biosynthesis inhibitors form a major class of antibiotics.
